De Novo Triacylglycerol Biosynthesis TG(22:5(4Z,7Z,10Z,13Z,16Z)/18:1(11Z)/18:4(6Z,9Z,12Z,15Z)) (SMP0025501, PW026376)

Organism: Homo sapiens
Category: Metabolic

Summary:
A triglyceride (TG, triacylglycerol, TAG, or triacylglyceride) is an ester derived from glycerol and three fatty acids. Triglycerides are the main constituents of body fat in humans and other animals, as well as vegetable fat. They are also present in the blood to enable the bidirectional transference of adipose fat and blood glucose from the liver, and are a major component of human skin oils. (Wikipedia) De novo biosynthesis of triglycerides is also known as the phosphatidic acid pathway, and it is mainly associated with the liver and adipose tissue. All membrane-localized enzymes are coloured dark green in the image. First, dihydroxyacetone phosphate (or glycerone phosphate) from glycolysis is used by the cytosolic enzyme glycerol-3-phosphate dehydrogenase [NAD(+)] to synthesize sn-glycerol 3-phosphate. Second, the mitochondrial outer membrane enzyme glycerol-3-phosphate acyltransferase esterifies an acyl-group to the sn-1 position of sn-glycerol 3-phosphate to form 1-acyl-sn-glycerol 3-phosphate (lysophosphatidic acid or LPA). The next three steps are localized to the endoplasmic reticulum membrane. The enzyme 1-acyl-sn-glycerol-3-phosphate acyltransferase converts LPA into phosphatidic acid (1,2-diacyl-sn-glycerol 3-phosphate) by esterifying an acyl-group to the sn-2 position of the glycerol backbone. Next, magnesium-dependent phosphatidate phosphatase catalyzes the conversion of phosphatidic acid into diacylglycerol. Last, the enzyme diacylglycerol O-acyltransferase synthesizes triacylglycerol from diacylglycerol and a fatty acyl-CoA.

Reactions and transport:
1. NADH + Dihydroxyacetone phosphate + Hydrogen Ion => NAD + Glycerol 3-phosphate; catalysed by Glycerol-3-phosphate dehydrogenase [NAD(+)], cytoplasmic (GPD1)
2. Osbondoyl-CoA + Glycerol 3-phosphate => Coenzyme A + LPA(22:5(4Z,7Z,10Z,13Z,16Z)/0:0); catalysed by Glycerol-3-phosphate acyltransferase 1, mitochondrial (GPAM)
3. LPA(22:5(4Z,7Z,10Z,13Z,16Z)/0:0) + cis-Vaccenoyl-CoA => Coenzyme A + PA(22:5(4Z,7Z,10Z,13Z,16Z)/18:1(11Z)); catalysed by 1-acyl-sn-glycerol-3-phosphate acyltransferase alpha (AGPAT1)
4. Water + PA(22:5(4Z,7Z,10Z,13Z,16Z)/18:1(11Z)) => DG(22:5(4Z,7Z,10Z,13Z,16Z)/18:1(11Z)/0:0) + Phosphate; catalysed by Phosphatidate phosphatase LPIN1 (LPIN1)
5. DG(22:5(4Z,7Z,10Z,13Z,16Z)/18:1(11Z)/0:0) + Stearidonoyl-CoA => Coenzyme A + TG(22:5(4Z,7Z,10Z,13Z,16Z)/18:1(11Z)/18:4(6Z,9Z,12Z,15Z)); catalysed by Diacylglycerol O-acyltransferase 1 (DGAT1)

Linked pathways:
Glycolysis via Dihydroxyacetone phosphate

Proteins:
Glycerol-3-phosphate acyltransferase 1, mitochondrial (GPAM, Q9HCL2); Glycerol-3-phosphate dehydrogenase [NAD(+)], cytoplasmic (GPD1, P21695); 1-acyl-sn-glycerol-3-phosphate acyltransferase alpha (AGPAT1, Q99943); Diacylglycerol O-acyltransferase 1 (DGAT1, O75907); Phosphatidate phosphatase LPIN1 (LPIN1, Q14693)

Metabolites:
Coenzyme A; DG(22:5(4Z,7Z,10Z,13Z,16Z)/18:1(11Z)/0:0); Dihydroxyacetone phosphate; Glycerol 3-phosphate; Hydrogen Ion; LPA(22:5(4Z,7Z,10Z,13Z,16Z)/0:0); NAD; NADH; Osbondoyl-CoA; PA(22:5(4Z,7Z,10Z,13Z,16Z)/18:1(11Z)); Phosphate; Stearidonoyl-CoA; TG(22:5(4Z,7Z,10Z,13Z,16Z)/18:1(11Z)/18:4(6Z,9Z,12Z,15Z)); Water; cis-Vaccenoyl-CoA

References:
PMID 18238778, PMID 21873652, PMID 16214399, PMID 8944226, PMID 24549054, PMID 7772607, PMID 14702039, PMID 17974005